A KEGG organism pathway
Organism: Ruegeria pomeroyi (Prokaryotes > Bacteria > Alphaproteobacteria > Ruegeria)
Projected from a reference pathway through KEGG orthologs, so not all of it need apply to this organism.

## Reaction sequence 1
1. Pyruvate => (S)-2-Acetolactate. (S)-2-Acetolactate + CO2 <=> 2 Pyruvate (R00226, EC 2.2.1.6). Catalysed by acetolactate synthase I/II/III large subunit: SPO2385, ilvB (SPO2578), SPO2883, SPO2885, SPOA0065, SPOA0418; acetolactate synthase I/III small subunit: ilvN (SPO2579).
2. (S)-2-Acetolactate <=> 3-Hydroxy-3-methyl-2-oxobutanoic acid (R05071, EC 1.1.1.86). Catalysed by ketol-acid reductoisomerase: ilvC (SPO1366).
3. 3-Hydroxy-3-methyl-2-oxobutanoic acid => (R)-2,3-Dihydroxy-3-methylbutanoate. (R)-2,3-Dihydroxy-3-methylbutanoate + NADP+ <=> 3-Hydroxy-3-methyl-2-oxobutanoic acid + NADPH + H+ (R04440, EC 1.1.1.86). Catalysed by ketol-acid reductoisomerase: ilvC.
Alternative to steps 2-3: (S)-2-Acetolactate => (R)-2,3-Dihydroxy-3-methylbutanoate. (R)-2,3-Dihydroxy-3-methylbutanoate + NADP+ <=> (S)-2-Acetolactate + NADPH + H+ (R04439, EC 1.1.1.86). Catalysed by ketol-acid reductoisomerase: ilvC.
4. (R)-2,3-Dihydroxy-3-methylbutanoate => 3-Methyl-2-oxobutanoic acid. (R)-2,3-Dihydroxy-3-methylbutanoate <=> 3-Methyl-2-oxobutanoic acid + H2O (R04441, EC 4.2.1.9). Catalysed by dihydroxy-acid dehydratase: ilvD (SPO3314).
5. 3-Methyl-2-oxobutanoic acid <=> L-Valine. L-Valine + 2-Oxoglutarate <=> 3-Methyl-2-oxobutanoic acid + L-Glutamate (R01214, EC 2.6.1.42). Catalysed by branched-chain amino acid aminotransferase: ilvE (SPO0253), SPO0388, SPOA0291.
6. New starting compound: 2-Oxobutanoate => (S)-2-Aceto-2-hydroxybutanoate. Pyruvate + 2-Oxobutanoate <=> (S)-2-Aceto-2-hydroxybutanoate + CO2 (R08648, EC 2.2.1.6). Catalysed by acetolactate synthase I/II/III large subunit: SPO2385, ilvB, SPO2883, SPO2885, SPOA0065, SPOA0418; acetolactate synthase I/III small subunit: ilvN.
7. (S)-2-Aceto-2-hydroxybutanoate <=> (R)-3-Hydroxy-3-methyl-2-oxopentanoate (R05069, EC 1.1.1.86). Catalysed by ketol-acid reductoisomerase: ilvC.
8. (R)-3-Hydroxy-3-methyl-2-oxopentanoate => (R)-2,3-Dihydroxy-3-methylpentanoate. (R)-2,3-Dihydroxy-3-methylpentanoate + NADP+ <=> (R)-3-Hydroxy-3-methyl-2-oxopentanoate + NADPH + H+ (R05068, EC 1.1.1.86). Catalysed by ketol-acid reductoisomerase: ilvC.
9. (R)-2,3-Dihydroxy-3-methylpentanoate => (S)-3-Methyl-2-oxopentanoic acid. (R)-2,3-Dihydroxy-3-methylpentanoate <=> (S)-3-Methyl-2-oxopentanoic acid + H2O (R05070, EC 4.2.1.9). Catalysed by dihydroxy-acid dehydratase: ilvD.
10. (S)-3-Methyl-2-oxopentanoic acid <=> L-Isoleucine. L-Isoleucine + 2-Oxoglutarate <=> (S)-3-Methyl-2-oxopentanoic acid + L-Glutamate (R02199, EC 2.6.1.42). Catalysed by branched-chain amino acid aminotransferase: ilvE, SPO0388, SPOA0291.

## Reaction sequence 2
1. Oxaloacetate + Acetyl-CoA => Citrate. Citrate + CoA <=> Acetyl-CoA + H2O + Oxaloacetate (R00351, EC 2.3.3.1). Catalysed by citrate synthase: gltA (SPO2157).
2. Citrate => Isocitrate. Citrate <=> cis-Aconitate + H2O (R01325, EC 4.2.1.3). Catalysed by aconitate hydratase: acnA (SPO2312). Then: Isocitrate <=> cis-Aconitate + H2O (R01900, EC 4.2.1.3). Catalysed by aconitate hydratase: acnA. Alternatively: Citrate <=> Isocitrate (R01324, EC 4.2.1.3). Catalysed by aconitate hydratase: acnA.
3. Isocitrate => 2-Oxoglutarate. Isocitrate + NADP+ <=> Oxalosuccinate + NADPH + H+ (R01899, EC 1.1.1.42). Catalysed by isocitrate dehydrogenase: icd (SPOA0315). Then: Oxalosuccinate <=> 2-Oxoglutarate + CO2 (R00268, EC 1.1.1.42). Catalysed by isocitrate dehydrogenase: icd. Alternatively: Isocitrate + NADP+ <=> 2-Oxoglutarate + CO2 + NADPH + H+ (R00267, EC 1.1.1.42). Catalysed by isocitrate dehydrogenase: icd.

## Reaction sequence 3
1. L-Glutamate => N-Acetyl-L-glutamate. Acetyl-CoA + L-Glutamate <=> CoA + N-Acetyl-L-glutamate (R00259, EC 2.3.1.1). Catalysed by glutamate N-acetyltransferase / amino-acid N-acetyltransferase: argJ (SPO0059).
2. N-Acetyl-L-glutamate => N-Acetyl-L-glutamate 5-phosphate. ATP + N-Acetyl-L-glutamate <=> ADP + N-Acetyl-L-glutamate 5-phosphate (R02649, EC 2.7.2.8). Catalysed by acetylglutamate kinase: argB (SPO0526).
3. N-Acetyl-L-glutamate 5-phosphate => N-Acetyl-L-glutamate 5-semialdehyde. N-Acetyl-L-glutamate 5-semialdehyde + Orthophosphate + NADP+ <=> N-Acetyl-L-glutamate 5-phosphate + NADPH + H+ (R03443, EC 1.2.1.38). Catalysed by N-acetyl-gamma-glutamyl-phosphate reductase: argC-1 (SPO0964), argC-2 (SPO1876).
4. N-Acetyl-L-glutamate 5-semialdehyde => N-Acetylornithine. N-Acetylornithine + 2-Oxoglutarate <=> N-Acetyl-L-glutamate 5-semialdehyde + L-Glutamate (R02283, EC 2.6.1.11). Catalysed by acetylornithine/N-succinyldiaminopimelate aminotransferase: argD (SPO0962).
5. N-Acetylornithine => L-Ornithine. N-Acetylornithine + H2O <=> Acetate + L-Ornithine (R00669, EC 3.5.1.16). Catalysed by acetylornithine deacetylase: argE-1 (SPO2812), argE-2 (SPO3676). Alternatively: N-Acetylornithine + L-Glutamate <=> L-Ornithine + N-Acetyl-L-glutamate (R02282, EC 2.3.1.35). Catalysed by glutamate N-acetyltransferase / amino-acid N-acetyltransferase: argJ.

## Reaction sequence 4
1. 3-Methyl-2-oxobutanoic acid + Acetyl-CoA => alpha-Isopropylmalate. alpha-Isopropylmalate + CoA <=> Acetyl-CoA + 3-Methyl-2-oxobutanoic acid + H2O (R01213, EC 2.3.3.13). Catalysed by 2-isopropylmalate synthase: leuA (SPO0422), SPO2130.
2. alpha-Isopropylmalate => (2R,3S)-3-Isopropylmalate. alpha-Isopropylmalate <=> 2-Isopropylmaleate + H2O (R03968, EC 4.2.1.33). Catalysed by 3-isopropylmalate/(R)-2-methylmalate dehydratase large subunit: leuC-1 (SPO0216), leuC-2 (SPO1476); 3-isopropylmalate/(R)-2-methylmalate dehydratase small subunit: leuD-1 (SPO0215), leuD-2 (SPO1477). Then: (2R,3S)-3-Isopropylmalate <=> 2-Isopropylmaleate + H2O (R04001, EC 4.2.1.33). Catalysed by 3-isopropylmalate/(R)-2-methylmalate dehydratase large subunit: leuC-1, leuC-2; 3-isopropylmalate/(R)-2-methylmalate dehydratase small subunit: leuD-1, leuD-2.
3. (2R,3S)-3-Isopropylmalate => 4-Methyl-2-oxopentanoate. (2R,3S)-3-Isopropylmalate + NAD+ <=> (2S)-2-Isopropyl-3-oxosuccinate + NADH + H+ (R04426, EC 1.1.1.85). Catalysed by 3-isopropylmalate dehydrogenase: leuB (SPO0210). Then: 4-Methyl-2-oxopentanoate + CO2 <=> (2S)-2-Isopropyl-3-oxosuccinate (R01652). Non-enzymatic.

## Reaction sequence 5 (genes listed for only part of it)
1. Pyruvate => (R)-2-Methylmalate. Reaction R07399. No gene is listed for this step.
2. (R)-2-Methylmalate => 2-Methylmaleate. (R)-2-Methylmalate <=> 2-Methylmaleate + H2O (R03896, EC 4.2.1.35). Catalysed by 3-isopropylmalate/(R)-2-methylmalate dehydratase large subunit: leuC-1, leuC-2; 3-isopropylmalate/(R)-2-methylmalate dehydratase small subunit: leuD-1, leuD-2.
3. 2-Methylmaleate => D-erythro-3-Methylmalate. 2-Methylmaleate + H2O <=> D-erythro-3-Methylmalate (R03898, EC 4.2.1.35). Catalysed by 3-isopropylmalate/(R)-2-methylmalate dehydratase large subunit: leuC-1, leuC-2; 3-isopropylmalate/(R)-2-methylmalate dehydratase small subunit: leuD-1, leuD-2.
4. D-erythro-3-Methylmalate => 2-Oxobutanoate. 2-Oxobutanoate + CO2 + NADH + H+ <=> D-erythro-3-Methylmalate + NAD+ (R00994, EC 1.1.1.85). Catalysed by 3-isopropylmalate dehydrogenase: leuB.

## Further reactions
L-Aspartate => 4-Phospho-L-aspartate. ATP + L-Aspartate <=> ADP + 4-Phospho-L-aspartate (R00480, EC 2.7.2.4). Catalysed by aspartate kinase: SPO3035.
4-Phospho-L-aspartate => L-Aspartate 4-semialdehyde. L-Aspartate 4-semialdehyde + Orthophosphate + NADP+ <=> 4-Phospho-L-aspartate + NADPH + H+ (R02291, EC 1.2.1.11). Catalysed by aspartate-semialdehyde dehydrogenase: asd (SPO3712).
Links 2-Oxoglutarate + L-Phenylalanine and L-Glutamate + Phenylpyruvate. L-Phenylalanine + 2-Oxoglutarate <=> Phenylpyruvate + L-Glutamate (R00694, EC 2.6.1.1). Catalysed by aspartate aminotransferase: aspC-1 (SPO0584), aspC-2 (SPO1264); aspartate aminotransferase: tyrB (SPO3720).
Links 2-Oxoglutarate + L-Tyrosine and L-Glutamate + 3-(4-Hydroxyphenyl)pyruvate. L-Tyrosine + 2-Oxoglutarate <=> 3-(4-Hydroxyphenyl)pyruvate + L-Glutamate (R00734, EC 2.6.1.1). Catalysed by aspartate aminotransferase: aspC-1, aspC-2; aspartate aminotransferase: tyrB.
2-Oxoglutarate => Succinyl-CoA. 2-Oxoglutarate + CoA + NAD+ <=> Succinyl-CoA + CO2 + NADH + H+ (R08549, EC 1.2.1.105). Catalysed by 2-oxoglutarate dehydrogenase E1 component: sucA (SPO0344); dihydrolipoyl dehydrogenase: lpdA (SPO0340), SPO2222; 2-oxoglutarate dehydrogenase E2 component (dihydrolipoamide succinyltransferase): sucB (SPO0343).
2-Oxoadipate => Glutaryl-CoA. 2-Oxoadipate + CoA + NAD+ <=> Glutaryl-CoA + CO2 + NADH + H+ (R01933, EC 1.2.1.-). Catalysed by dihydrolipoyl dehydrogenase: lpdA, SPO2222; 2-oxoglutarate dehydrogenase E2 component (dihydrolipoamide succinyltransferase): sucB.
Pyruvate => Acetyl-CoA. Pyruvate + CoA + NAD+ <=> Acetyl-CoA + CO2 + NADH + H+ (R00209, EC 1.2.1.104). Catalysed by pyruvate dehydrogenase E1 component subunit alpha: pdhA (SPO2240); pyruvate dehydrogenase E1 component subunit beta: pdhB (SPO2241); pyruvate dehydrogenase E1 component: SPOA0319; dihydrolipoyl dehydrogenase: lpdA, SPO2222; pyruvate dehydrogenase E2 component (dihydrolipoyllysine-residue acetyltransferase): pdhC (SPO2242), acoC (SPO3790).
3-Methyl-2-oxobutanoic acid => 2-Methylpropanoyl-CoA. 3-Methyl-2-oxobutanoic acid + CoA + NAD+ <=> 2-Methylpropanoyl-CoA + CO2 + NADH + H+ (R01210, EC 1.2.1.25). Catalysed by dihydrolipoyl dehydrogenase: lpdA, SPO2222; 2-oxoisovalerate dehydrogenase E1 component: SPO0585.
2-Oxobutanoate <=> (S)-2-Aminobutanoate. (S)-2-Aminobutanoate + 2-Oxoglutarate <=> 2-Oxobutanoate + L-Glutamate (R10991, EC 2.6.1.42). Catalysed by branched-chain amino acid aminotransferase: ilvE, SPO0388, SPOA0291.
(S)-3-Methyl-2-oxopentanoic acid => (S)-2-Methylbutanoyl-CoA. (S)-3-Methyl-2-oxopentanoic acid + CoA + NAD+ <=> (S)-2-Methylbutanoyl-CoA + CO2 + NADH + H+ (R03171, EC 1.2.1.25). Catalysed by dihydrolipoyl dehydrogenase: lpdA, SPO2222; 2-oxoisovalerate dehydrogenase E1 component: SPO0585.
Oxaloacetate <=> L-Aspartate. L-Aspartate + 2-Oxoglutarate <=> Oxaloacetate + L-Glutamate (R00355, EC 2.6.1.1). Catalysed by aspartate aminotransferase: aspC-1, aspC-2; aspartate aminotransferase: tyrB.
alpha-Isopropylmalate => (2R,3S)-3-Isopropylmalate. (2R,3S)-3-Isopropylmalate <=> alpha-Isopropylmalate (R10170, EC 4.2.1.33). Catalysed by 3-isopropylmalate/(R)-2-methylmalate dehydratase large subunit: leuC-1, leuC-2; 3-isopropylmalate/(R)-2-methylmalate dehydratase small subunit: leuD-1, leuD-2.
(2R,3S)-3-Isopropylmalate => 4-Methyl-2-oxopentanoate. (2R,3S)-3-Isopropylmalate + NAD+ <=> 4-Methyl-2-oxopentanoate + CO2 + NADH + H+ (R10052, EC 1.1.1.85). Catalysed by 3-isopropylmalate dehydrogenase: leuB.
4-Methyl-2-oxopentanoate <=> L-Leucine. L-Leucine + 2-Oxoglutarate <=> 4-Methyl-2-oxopentanoate + L-Glutamate (R01090, EC 2.6.1.42). Catalysed by branched-chain amino acid aminotransferase: ilvE, SPO0388, SPOA0291.
4-Methyl-2-oxopentanoate => 3-Methylbutanoyl-CoA. 4-Methyl-2-oxopentanoate + CoA + NAD+ <=> 3-Methylbutanoyl-CoA + CO2 + NADH + H+ (R01651, EC 1.2.1.25). Catalysed by dihydrolipoyl dehydrogenase: lpdA, SPO2222; 2-oxoisovalerate dehydrogenase E1 component: SPO0585.
L-Alanine <=> Pyruvate. L-Alanine + Glyoxylate <=> Pyruvate + Glycine (R00369, EC 2.6.1.44). Catalysed by alanine-glyoxylate transaminase / serine-glyoxylate transaminase / serine-pyruvate transaminase: SPO3029, SPOA0144.
2-(2'-Methylthio)ethylmalic acid <=> 3-(2'-Methylthio)ethylmalic acid (R08620, EC 4.2.1.170). Catalysed by 3-isopropylmalate/(R)-2-methylmalate dehydratase large subunit: leuC-1, leuC-2.
Links 2-Oxo-5-methylthiopentanoic acid and Homomethionine. 2-Oxo-5-methylthiopentanoic acid + L-Amino acid <=> Homomethionine + 2-Oxo acid (R08622, EC 2.6.1.-). Catalysed by branched-chain amino acid aminotransferase: ilvE, SPO0388, SPOA0291.
2-(3'-Methylthio)propylmalic acid <=> 3-(3'-Methylthio)propylmalic acid (R08624, EC 4.2.1.170). Catalysed by 3-isopropylmalate/(R)-2-methylmalate dehydratase large subunit: leuC-1, leuC-2.
Links 2-Oxo-6-methylthiohexanoic acid and Dihomomethionine. 2-Oxo-6-methylthiohexanoic acid + L-Amino acid <=> Dihomomethionine + 2-Oxo acid (R08626, EC 2.6.1.-). Catalysed by branched-chain amino acid aminotransferase: ilvE, SPO0388, SPOA0291.
2-(4'-Methylthio)butylmalic acid <=> 3-(4'-Methylthio)butylmalic acid (R08628, EC 4.2.1.170). Catalysed by 3-isopropylmalate/(R)-2-methylmalate dehydratase large subunit: leuC-1, leuC-2.
2-(5'-Methylthio)pentylmalic acid <=> 3-(5'-Methylthio)pentylmalic acid (R08634, EC 4.2.1.170). Catalysed by 3-isopropylmalate/(R)-2-methylmalate dehydratase large subunit: leuC-1, leuC-2.
2-(6'-Methylthio)hexylmalic acid <=> 3-(6'-Methylthio)hexylmalic acid (R08641, EC 4.2.1.170). Catalysed by 3-isopropylmalate/(R)-2-methylmalate dehydratase large subunit: leuC-1, leuC-2.
2-(7'-Methylthio)heptylmalic acid <=> 3-(7'-Methylthio)heptylmalic acid (R08645, EC 4.2.1.170). Catalysed by 3-isopropylmalate/(R)-2-methylmalate dehydratase large subunit: leuC-1, leuC-2.

This pathway is 2-Oxocarboxylic acid metabolism - Ruegeria pomeroyi.
KEGG pathway sil01210
Class: Pathway map

## Modules complete in this genome
Valine/isoleucine biosynthesis, pyruvate => valine / 2-oxobutanoate => isoleucine (M00019)
Ornithine biosynthesis, glutamate => ornithine (M00028)
Citrate cycle, first carbon oxidation, oxaloacetate => 2-oxoglutarate (M00010)
Citrate cycle, second carbon oxidation, 2-oxoglutarate => oxaloacetate (M00011)
Leucine biosynthesis, 2-oxoisovalerate => 2-oxoisocaproate (M00432)
Pyruvate oxidation, pyruvate => acetyl-CoA (M00307)
